Cardiolipin Biosynthesis CL(i-12:0/i-24:0/a-13:0/i-15:0) (SMP0054643, PW055551)

Organism: Homo sapiens
Category: Disease

Summary:
Cardiolipin (CL) is an important component of the inner mitochondrial membrane where it constitutes about 20% of the total lipid composition. It is essential for the optimal function of numerous enzymes that are involved in mitochondrial energy metabolism. (Wikipedia) Cardiolipin biosynthesis occurs mainly in the mitochondria, but there also exists an alternative synthesis route for CDP-diacylglycerol that takes place in the endoplasmic reticulum. This second route may supplement this pathway. All membrane-localized enzymes are coloured dark green in the image. First, dihydroxyacetone phosphate (or glycerone phosphate) from glycolysis is used by the cytosolic enzyme glycerol-3-phosphate dehydrogenase [NAD(+)] to synthesize sn-glycerol 3-phosphate. Second, the mitochondrial outer membrane enzyme glycerol-3-phosphate acyltransferase esterifies an acyl-group to the sn-1 position of sn-glycerol 3-phosphate to form 1-acyl-sn-glycerol 3-phosphate (lysophosphatidic acid or LPA). Third, the enzyme 1-acyl-sn-glycerol-3-phosphate acyltransferase converts LPA into phosphatidic acid (PA or 1,2-diacyl-sn-glycerol 3-phosphate) by esterifying an acyl-group to the sn-2 position of the glycerol backbone. PA is then transferred to the inner mitochondrial membrane to continue cardiolipin synthesis. Fourth, magnesium-dependent phosphatidate cytidylyltransferase catalyzes the conversion of PA into CDP-diacylglycerol. Fifth, CDP-diacylglycerol--glycerol-3-phosphate 3-phosphatidyltransferase synthesizes phosphatidylglycerophosphate (PGP). Sixth, phosphatidylglycerophosphatase and protein-tyrosine phosphatase dephosphorylates PGP to form phosphatidylglycerol (PG). Last, cardiolipin synthase catalyzes the synthesis of cardiolipin by transferring a phosphatidyl group from a second CDP-diacylglycerol to PG. It requires a divalent metal cation cofactor. Newly synthesized cardiolipins undergo remodeling, a process carried out by the enzyme tafazzin. A mutated tafazzin gene disrupts this post-synthetic remodeling and causes Barth syndrome (BTHS), an X-linked human disease (PMID: 16973164). BTHS patients seem to lack acyl specificity and consequently, many potential cardiolipin species can exist (PMID: 16226238).

Reactions:
1. NADH + Dihydroxyacetone phosphate + Hydrogen Ion => NAD + Glycerol 3-phosphate; enzyme: Glycerol-3-phosphate dehydrogenase [NAD(+)], cytoplasmic (GPD1)
2. Isododecanoyl-CoA + Glycerol 3-phosphate => Coenzyme A + LPA(i-12:0/0:0); enzyme: Glycerol-3-phosphate acyltransferase 1, mitochondrial (GPAM)
3. LPA(i-12:0/0:0) + Isotetracosanoyl-CoA => Coenzyme A + PA(i-12:0/i-24:0); enzyme: 1-acyl-sn-glycerol-3-phosphate acyltransferase epsilon (AGPAT5)
4. PA(i-12:0/i-24:0) + Cytidine triphosphate => CDP-DG(i-12:0/i-24:0) + Pyrophosphate; enzyme: Phosphatidate cytidylyltransferase 2 (CDS2); EC 2.7.7.41
5. CDP-DG(i-12:0/i-24:0) + Glycerol 3-phosphate => Cytidine monophosphate + PGP(i-12:0/i-24:0); enzyme: CDP-diacylglycerol--glycerol-3-phosphate 3-phosphatidyltransferase, mitochondrial (PGS1); EC 2.7.8.5
6. Water + PGP(i-12:0/i-24:0) => PG(i-12:0/i-24:0) + Phosphate; enzyme: Phosphatidylglycerophosphatase and protein-tyrosine phosphatase 1 (PTPMT1)
7. PG(i-12:0/i-24:0) + CDP-DG(a-13:0/i-15:0) => Cytidine monophosphate + CL(i-12:0/i-24:0/a-13:0/i-15:0); enzyme: Cardiolipin synthase (CRLS1)

Linked pathways:
Glycolysis via Dihydroxyacetone phosphate

Proteins:
Phosphatidate cytidylyltransferase 2 (CDS2, O95674); Cardiolipin synthase (CRLS1, Q9UJA2); CDP-diacylglycerol--glycerol-3-phosphate 3-phosphatidyltransferase, mitochondrial (PGS1, Q32NB8); Glycerol-3-phosphate acyltransferase 1, mitochondrial (GPAM, Q9HCL2); Glycerol-3-phosphate dehydrogenase [NAD(+)], cytoplasmic (GPD1, P21695); Phosphatidylglycerophosphatase and protein-tyrosine phosphatase 1 (PTPMT1, Q8WUK0); 1-acyl-sn-glycerol-3-phosphate acyltransferase epsilon (AGPAT5, Q9NUQ2)

Metabolites:
CDP-DG(a-13:0/i-15:0); CDP-DG(i-12:0/i-24:0); CL(i-12:0/i-24:0/a-13:0/i-15:0); Coenzyme A; Cytidine monophosphate; Cytidine triphosphate; Dihydroxyacetone phosphate; Glycerol 3-phosphate; Hydrogen Ion; Isododecanoyl-CoA; Isotetracosanoyl-CoA; LPA(i-12:0/0:0); NAD; NADH; PA(i-12:0/i-24:0); PG(i-12:0/i-24:0); PGP(i-12:0/i-24:0); Phosphate; Pyrophosphate; Water

References:
PMID 16678169, PMID 21173190, PMID 22409430, PMID 18238778, PMID 16460752, PMID 24549054, PMID 7772607, PMID 14702039, PMID 17974005